superpathway of pyrimidine deoxyribonucleotides de novo biosynthesis (E. coli) in Escherichia coli O157:H7 str. Sakai
Subsystem of Escherichia_coli_O157:H7_str._Sakai_Metacyc (JunGeng/Microbiota-D3), a genome-scale metabolic model of Escherichia coli O157:H7 str. Sakai. It holds 11 reactions and 9 genes.

1. 2'-deoxyuridine 5'-diphosphate:oxidized NrdH glutaredoxin-like protein oxidoreductase;UDP reductase (RXN0-722), EC 1.17.4.1
   Reduced-NrdH-Proteins + UDP -> dUDP + Oxidized-NrdH-Proteins + H2O  (system)
   Genes: nrdF [NP_311566.1]

2. dUDP kinase (DUDPKIN-RXN), EC 2.7.4.6
   ATP + dUDP -> ADP + dUTP  (system)
   Genes: ndk [NP_311407.1]

3. dUTP diphosphatase;dUTP pyrophosphohydrolase;deoxyuridine 5'-triphosphate nucleotidohydrolase;deoxyuridine triphosphatase (DUTP-PYROP-RXN), EC 3.6.1.23, 3.6.1.9
   dUTP + H2O -> dUMP + diphosphate + H+  (system)
   Genes: nudI [NP_311166.1] or dut [NP_312542.2]

4. dTMP synthase;thymidylate synthase;5,10-methylenetetrahydrofolate:dUMP C-methyltransferase (THYMIDYLATESYN-RXN), EC 2.1.1.45
   dUMP + (-)CH2H4folate -> DIHYDROFOLATE-GLU-N + dTMP  (system)
   Genes: thyA [NP_311711.1]

5. thymidylate kinase;dTMP kinase (DTMPKI-RXN), EC 2.7.4.12, 2.7.4.13, 2.7.4.9
   ATP + dTMP -> ADP + dTDP  (system)
   Genes: tmk [NP_309503.1]

6. dTDP kinase (DTDPKIN-RXN), EC 2.7.4.6
   ATP + dTDP -> ADP + dTTP  (system)
   Genes: adk [NP_308554.2] or ndk [NP_311407.1]

7. 2'-deoxycytidine diphosphate:oxidized NrdH glutaredoxin-like protein oxidoreductase;CDP reductase (RIBONUCLEOSIDE-DIP-REDUCTII-RXN), EC 1.17.4.1
   CDP + Reduced-NrdH-Proteins -> dCDP + Oxidized-NrdH-Proteins + H2O  (system)
   Genes: nrdF [NP_311566.1]

8. dCDP kinase (DCDPKIN-RXN), EC 2.7.4.6
   ATP + dCDP -> ADP + dCTP  (system)
   Genes: adk [NP_308554.2] or ndk [NP_311407.1]

9. dCTP deaminase (DCTP-DEAM-RXN), EC 3.5.4.13
   dCTP + H+ + H2O -> ammonium + dUTP  (system)
   Genes: dcd [NP_310899.1]

10. UDP reductase (UDPREDUCT-RXN), EC 1.17.4.1
   Red-Thioredoxin + UDP -> dUDP + Ox-Thioredoxin + H2O  (system)
   Genes: nrdB [NP_311145.1]

11. CDP reductase (CDPREDUCT-RXN), EC 1.17.4.1
   CDP + Red-Thioredoxin -> dCDP + Ox-Thioredoxin + H2O  (system)
   Genes: nrdB [NP_311145.1]